One subsystem of Nostoc-punctiforme (paromita98/RECONSTRUCTION-OF-GENOME-SCALE-METABOLIC-MODEL), a genome-scale metabolic model of Nostoc punctiforme: 30 reactions and 4 genes.

reaction | equation | compartment | EC | gene rule | PMID
Adenosine 5'-monophosphate phosphohydrolase | H2O + AMP -> Phosphate + Adenosine | cytosol | 3.1.3.5 | NC_010628_1_1111771_1112565 | -
Adenosine ribohydrolase | H2O + Adenosine -> Adenine + D-Ribose | cytosol | 3.2.2.1 | NC_010628_1_8201273_8200374 | -
Xanthosine ribohydrolase | H2O + Xanthosine <-> D-Ribose + XAN | cytosol | 3.2.2.1 | NC_010628_1_8201273_8200374 | -
N-D-ribosylpurine ribohydrolase | H2O + Nebularine <-> D-Ribose + Purine | cytosol | 3.2.2.1 | NC_010628_1_8201273_8200374 | -
N-D-ribosylpurine ribohydrolase | H2O + Nebularine <-> Purine + beta-D-Ribofuranose | cytosol | 3.2.2.1 | NC_010628_1_8201273_8200374 | -
Adenosine ribohydrolase | H2O + Adenosine <-> Adenine + beta-D-Ribofuranose | cytosol | 3.2.2.1 | NC_010628_1_8201273_8200374 | -
Guanosine ribohydrolase | H2O + Guanosine <-> Guanine + beta-D-Ribofuranose | cytosol | 3.2.2.1 | NC_010628_1_8201273_8200374 | -
Inosine ribohydrolase | H2O + Inosine <-> HYXN + beta-D-Ribofuranose | cytosol | 3.2.2.1 | NC_010628_1_8201273_8200374 | -
hypoxanthine:NAD+ oxidoreductase | H2O + NAD + HYXN <-> H+ + NADH + XAN | cytosol | 1.17.1.4, 1.1.1.204 | NC_010628_1_2770866_2773025 or NC_010628_1_6226925_6229099 | -
xanthine:NAD+ oxidoreductase | H2O + NAD + XAN <-> H+ + NADH + Urate | cytosol | 1.17.1.4, 1.1.1.204 | NC_010628_1_2770866_2773025 or NC_010628_1_6226925_6229099 | -
Xanthosine ribohydrolase | H2O + Xanthosine <-> XAN + beta-D-Ribofuranose | cytosol | 3.2.2.1 | NC_010628_1_8201273_8200374 | -
Cytidine-5'-monophosphate phosphohydrolase | H2O + CMP -> Phosphate + Cytidine | cytosol | 3.1.3.5 | NC_010628_1_1111771_1112565 | -
Uridine 5'-monophosphate phosphohydrolase | H2O + UMP -> Phosphate + Uridine | cytosol | 3.1.3.5 | NC_010628_1_1111771_1112565 | -
Inosine 5'-monophosphate phosphohydrolase | H2O + IMP -> Phosphate + Inosine | cytosol | 3.1.3.5 | NC_010628_1_1111771_1112565 | -
Inosine ribohydrolase | H2O + Inosine -> D-Ribose + HYXN | cytosol | 3.2.2.1 | NC_010628_1_8201273_8200374 | -
Guanosine 5'-monophosphate phosphohydrolase | H2O + GMP -> Phosphate + Guanosine | cytosol | 3.1.3.5 | NC_010628_1_1111771_1112565 | -
Guanosine ribohydrolase | H2O + Guanosine -> D-Ribose + Guanine | cytosol | 3.2.2.1 | NC_010628_1_8201273_8200374 | -
Guanosine aminohydrolase | H2O + H+ + Guanosine -> NH3 + Xanthosine | cytosol | 3.5.4.15 | - | -
Thymidylate 5'-phosphohydrolase | H2O + dTMP -> Phosphate + Thymidine | cytosol | 3.1.3.5 | NC_010628_1_1111771_1112565 | -
2'-Deoxycytidine 5'-monophosphate phosphohydrolase | H2O + dCMP -> Phosphate + Deoxycytidine | cytosol | 3.1.3.5 | NC_010628_1_1111771_1112565 | -
2'-Deoxyguanosine 5'-monophosphate phosphohydrolase | H2O + dGMP -> Phosphate + Deoxyguanosine | cytosol | 3.1.3.5 | NC_010628_1_1111771_1112565 | -
2'-Deoxyadenosine 5'-monophosphate phosphohydrolase | H2O + dAMP -> Phosphate + Deoxyadenosine | cytosol | 3.1.3.5 | NC_010628_1_1111771_1112565 | -
2'-Deoxyuridine 5'-monophosphate phosphohydrolase | H2O + dUMP -> Phosphate + Deoxyuridine | cytosol | 3.1.3.5 | NC_010628_1_1111771_1112565 | -
Nicotinamide ribonucleotide phosphohydrolase | H2O + Nicotinamide ribonucleotide -> Phosphate + N-Ribosylnicotinamide | cytosol | 3.1.3.5 | NC_010628_1_1111771_1112565 | -
N-Ribosylnicotinamide ribohydrolase | H2O + N-Ribosylnicotinamide -> H+ + D-Ribose + Nicotinamide | cytosol | 3.2.2.1 | NC_010628_1_8201273_8200374 | -
N-ribosylnicotinamide ribohydrolase | H2O + N-Ribosylnicotinamide -> H+ + Nicotinamide + beta-D-Ribofuranose | cytosol | 3.2.2.1 | NC_010628_1_8201273_8200374 | -
Xanthosine 5'-phosphate phosphohydrolase | H2O + XMP -> Phosphate + Xanthosine | cytosol | 3.1.3.5 | NC_010628_1_1111771_1112565 | -
Nicotinate D-ribonucleotide phosphohydrolase | H2O + Nicotinate ribonucleotide -> Phosphate + Nicotinate D-ribonucleoside | cytosol | 3.1.3.5 | NC_010628_1_1111771_1112565 | -
5'-ribonucleotide phosphohydrolase | H2O + 5'-Ribonucleotide -> Phosphate + H+ + Ribonucleoside | cytosol | 3.1.3.5 | NC_010628_1_1111771_1112565 | -
5'-nucleotidase (dIMP) | H2O + dIMP -> Phosphate + Deoxyinosine | cytosol | 3.1.3.5 | NC_010628_1_1111771_1112565 | -

Genes: NC_010628_1_1111771_1112565, NC_010628_1_8201273_8200374, NC_010628_1_2770866_2773025, NC_010628_1_6226925_6229099

Subsystem: guanosine nucleotides degradation I